# Microbial metabolism in diverse environments - Pimelobacter simplex (part 2 of 2)
KEGG pathway psim01120
Organism: Pimelobacter simplex (Prokaryotes > Bacteria > Actinomycetota > Pimelobacter)
The steps and any description are KEGG's general ones. This genome's genes are matched to them by orthology.

Further reactions
- Succinate semialdehyde <=> Succinate. Succinate semialdehyde + NADP+ + H2O <=> Succinate + NADPH + H+ (R00714, EC 1.2.1.16, 1.2.1.79). Catalysed by succinate-semialdehyde dehydrogenase / glutarate-semialdehyde dehydrogenase: KR76_03170, KR76_05160, KR76_06795, KR76_11760, KR76_21600, KR76_26310, KR76_26840.
- 4-Methylcatechol <=> 3-Methyl-cis,cis-hexadienedioate. 4-Methylcatechol + Oxygen <=> 3-Methyl-cis,cis-hexadienedioate (R05299, EC 1.13.11.1). Catalysed by catechol 1,2-dioxygenase: KR76_06140.
- Oxaloacetate <=> Phosphoenolpyruvate. GTP + Oxaloacetate <=> GDP + Phosphoenolpyruvate + CO2 (R00431, EC 4.1.1.32). Catalysed by phosphoenolpyruvate carboxykinase (GTP): KR76_24975.
- Oxaloacetate <=> Phosphoenolpyruvate. ITP + Oxaloacetate <=> IDP + Phosphoenolpyruvate + CO2 (R00726, EC 4.1.1.32). Catalysed by phosphoenolpyruvate carboxykinase (GTP): KR76_24975.
- L-Glutamate <=> L-Glutamine. 2 L-Glutamate + NADP+ <=> L-Glutamine + 2-Oxoglutarate + NADPH + H+ (R00114, EC 1.4.1.13). Catalysed by glutamate synthase (NADPH) large chain: KR76_11565; glutamate synthase (NADPH) small chain: KR76_11570.
- L-Glutamate <=> 2-Oxoglutarate. L-Glutamate + NAD+ + H2O <=> 2-Oxoglutarate + Ammonia + NADH + H+ (R00243, EC 1.4.1.2, 1.4.1.3). Catalysed by glutamate dehydrogenase (NAD(P)+): KR76_00775, KR76_11765, KR76_17650; glutamate dehydrogenase: KR76_09145.
- 2-Oxoglutarate <=> Succinyl-CoA. 2-Oxoglutarate + CoA + NAD+ <=> Succinyl-CoA + CO2 + NADH + H+ (R08549, EC 1.2.1.105). Catalysed by dihydrolipoyl dehydrogenase: KR76_20325; multifunctional 2-oxoglutarate metabolism enzyme: KR76_10350.
- 4-Aminobutanoate <=> Succinate semialdehyde. 4-Aminobutanoate + 2-Oxoglutarate <=> Succinate semialdehyde + L-Glutamate (R01648, EC 2.6.1.19). Catalysed by 4-aminobutyrate aminotransferase / (S)-3-amino-2-methylpropionate transaminase / 5-aminovalerate transaminase: KR76_11770.
- L-Glutamate <=> L-Glutamyl-tRNA(Glu). tRNA(Glu) + L-Glutamate + ATP <=> L-Glutamyl-tRNA(Glu) + Diphosphate + AMP (R05578, EC 6.1.1.17). Catalysed by glutamyl-tRNA synthetase: KR76_18510.
- L-Glutamyl-tRNA(Glu) <=> (S)-4-Amino-5-oxopentanoate. L-Glutamyl-tRNA(Glu) + NADPH + H+ <=> (S)-4-Amino-5-oxopentanoate + tRNA(Glu) + NADP+ (R04109, EC 1.2.1.70). Catalysed by glutamyl-tRNA reductase: KR76_03660.
- (S)-4-Amino-5-oxopentanoate <=> 5-Aminolevulinate. 5-Aminolevulinate <=> (S)-4-Amino-5-oxopentanoate (R02272, EC 5.4.3.8). Catalysed by glutamate-1-semialdehyde 2,1-aminomutase: KR76_00730, KR76_03695.
- 5-Aminolevulinate <=> Porphobilinogen. 2 5-Aminolevulinate <=> Porphobilinogen + 2 H2O (R00036, EC 4.2.1.24). Catalysed by porphobilinogen synthase: KR76_03685.
- Porphobilinogen <=> Hydroxymethylbilane. 4 Porphobilinogen + H2O <=> Hydroxymethylbilane + 4 Ammonia (R00084, EC 2.5.1.61). Catalysed by hydroxymethylbilane synthase: KR76_03665.
- Hydroxymethylbilane <=> Uroporphyrinogen III. Hydroxymethylbilane <=> Uroporphyrinogen III + H2O (R03165, EC 4.2.1.75). Catalysed by uroporphyrinogen-III synthase: KR76_01530; uroporphyrinogen III methyltransferase / synthase: KR76_03670.
- Uroporphyrinogen III <=> Precorrin 2. 2 S-Adenosyl-L-methionine + Uroporphyrinogen III <=> 2 S-Adenosyl-L-homocysteine + Precorrin 2 (R03194, EC 2.1.1.107). Catalysed by uroporphyrin-III C-methyltransferase / precorrin-2 dehydrogenase / sirohydrochlorin ferrochelatase: KR76_12990; uroporphyrinogen III methyltransferase / synthase: KR76_03670.
- Precorrin 2 <=> Sirohydrochlorin. Precorrin 2 + NAD+ <=> Sirohydrochlorin + NADH + H+ (R03947, EC 1.3.1.76). Catalysed by uroporphyrin-III C-methyltransferase / precorrin-2 dehydrogenase / sirohydrochlorin ferrochelatase: KR76_12990.
- 3-Phospho-D-glycerate <=> 3-Phosphonooxypyruvate. 3-Phospho-D-glycerate + NAD+ <=> 3-Phosphonooxypyruvate + NADH + H+ (R01513, EC 1.1.1.95). Catalysed by D-3-phosphoglycerate dehydrogenase / 2-oxoglutarate reductase: KR76_00950, KR76_19115.
- D-Fructose 6-phosphate <=> D-Fructose 1,6-bisphosphate. Diphosphate + D-Fructose 6-phosphate <=> Orthophosphate + D-Fructose 1,6-bisphosphate (R00764, EC 2.7.1.90). Catalysed by ATP-dependent phosphofructokinase / diphosphate-dependent phosphofructokinase: KR76_11175.
- D-Ribose 5-phosphate <=> 5-Phospho-alpha-D-ribose 1-diphosphate. ATP + D-Ribose 5-phosphate <=> AMP + 5-Phospho-alpha-D-ribose 1-diphosphate (R01049, EC 2.7.6.1). Catalysed by ribose-phosphate pyrophosphokinase: KR76_21870.
- Hydrogen sulfide + O-Acetyl-L-serine <=> Acetate + L-Cysteine. O-Acetyl-L-serine + Hydrogen sulfide <=> L-Cysteine + Acetate (R00897, EC 2.5.1.47). Catalysed by cysteine synthase: KR76_25260.
- 2-Phospho-D-glycerate <=> 3-Phospho-D-glycerate (R01518, EC 5.4.2.11). Catalysed by 2,3-bisphosphoglycerate-dependent phosphoglycerate mutase: KR76_22040.
- alpha-D-Glucose 6-phosphate <=> beta-D-Fructose 6-phosphate (R02740, EC 5.3.1.9). Catalysed by glucose-6-phosphate isomerase: KR76_14035.
- Homogentisate <=> 4-Maleylacetoacetate. Homogentisate + Oxygen <=> 4-Maleylacetoacetate (R02519, EC 1.13.11.5). Catalysed by homogentisate 1,2-dioxygenase: KR76_20045.
- Benzene-1,2,4-triol <=> 2-Maleylacetate. Benzene-1,2,4-triol + Oxygen <=> 2-Maleylacetate (R03891, EC 1.13.11.37). Catalysed by hydroxyquinol 1,2-dioxygenase: KR76_25510.
- Benzene-1,2,4-triol <=> 3-Hydroxy-cis,cis-muconate. Benzene-1,2,4-triol + Oxygen <=> 3-Hydroxy-cis,cis-muconate (R04061, EC 1.13.11.37). Catalysed by hydroxyquinol 1,2-dioxygenase: KR76_25510.
- Maleylpyruvate <=> 3-Fumarylpyruvate (R03868, EC 5.2.1.4). Catalysed by maleylpyruvate isomerase: KR76_14125.
- 3-Fumarylpyruvate <=> Fumarate + Pyruvate. 3-Fumarylpyruvate + H2O <=> Fumarate + Pyruvate (R01085, EC 3.7.1.5). Catalysed by acylpyruvate hydrolase: KR76_15905.
- Formate <=> CO2. Formate + NAD+ <=> H+ + CO2 + NADH (R00519, EC 1.17.1.9). Catalysed by formate dehydrogenase major subunit: KR76_07150; formate dehydrogenase iron-sulfur subunit: KR76_07155.
- D-Gluconic acid <=> 6-Phospho-D-gluconate. ATP + D-Gluconic acid <=> ADP + 6-Phospho-D-gluconate (R01737, EC 2.7.1.12). Catalysed by gluconokinase: KR76_05870.
- 2-Dehydro-3-deoxy-D-gluconate <=> (4S)-4,6-Dihydroxy-2,5-dioxohexanoate. 2-Dehydro-3-deoxy-D-gluconate + NAD+ <=> (4S)-4,6-Dihydroxy-2,5-dioxohexanoate + NADH + H+ (R01542, EC 1.1.1.127). Catalysed by 2-dehydro-3-deoxy-D-gluconate 5-dehydrogenase: KR76_22195.
- L-Aspartate 4-semialdehyde <=> (2S,4S)-4-Hydroxy-2,3,4,5-tetrahydrodipicolinate. L-Aspartate 4-semialdehyde + Pyruvate <=> (2S,4S)-4-Hydroxy-2,3,4,5-tetrahydrodipicolinate + H2O (R10147, EC 4.3.3.7). Catalysed by 4-hydroxy-tetrahydrodipicolinate synthase: KR76_15640.
- L-2,4-Diaminobutanoate <=> 1,3-Diaminopropane. L-2,4-Diaminobutanoate <=> 1,3-Diaminopropane + CO2 (R07650, EC 4.1.1.86). Catalysed by L-2,4-diaminobutyrate decarboxylase: KR76_01460.
- Pimeloyl-CoA <=> 6-Carboxyhex-2-enoyl-CoA. Pimeloyl-CoA + NAD+ <=> 6-Carboxyhex-2-enoyl-CoA + NADH + H+ (R05311, EC 1.3.1.62). Catalysed by pimeloyl-CoA dehydrogenase large subunit: KR76_00480.
- 3-Hydroxypimeloyl-CoA <=> 3-Oxopimeloyl-CoA. 3-Hydroxypimeloyl-CoA + NAD+ <=> 3-Oxopimeloyl-CoA + NADH + H+ (R05305, EC 1.1.1.35). Catalysed by 3-hydroxyacyl-CoA dehydrogenase / enoyl-CoA hydratase / 3-hydroxybutyryl-CoA epimerase: KR76_00685.
- 3-Oxopimeloyl-CoA <=> Glutaryl-CoA. 3-Oxopimeloyl-CoA + CoA <=> Glutaryl-CoA + Acetyl-CoA (R05586, EC 2.3.1.16). Catalysed by acetyl-CoA acyltransferase: KR76_09470, KR76_14430.
- Dimethylamine <=> Methylamine. Dimethylamine + H2O + Electron-transferring flavoprotein <=> Methylamine + Formaldehyde + Reduced electron-transferring flavoprotein (R01588, EC 1.5.8.1). Catalysed by dimethylamine/trimethylamine dehydrogenase: KR76_16005.
- Trimethylamine <=> Dimethylamine. Trimethylamine + H2O + Electron-transferring flavoprotein <=> Dimethylamine + Formaldehyde + Reduced electron-transferring flavoprotein (R02511, EC 1.5.8.2). Catalysed by dimethylamine/trimethylamine dehydrogenase: KR76_16005.
- Xanthine <=> Urate. Xanthine + NAD+ + H2O <=> Urate + NADH + H+ (R02103, EC 1.17.1.4). Catalysed by xanthine dehydrogenase small subunit: KR76_20860; xanthine dehydrogenase large subunit: KR76_20855; xanthine dehydrogenase YagT iron-sulfur-binding subunit: KR76_02275.
- Ammonia <=> L-Glutamine. ATP + L-Glutamate + Ammonia <=> ADP + Orthophosphate + L-Glutamine (R00253, EC 6.3.1.2). Catalysed by glutamine synthetase: KR76_00715, KR76_15735, KR76_15740, KR76_16435.
- (S)-Allantoin <=> (R)(-)-Allantoin (R03925, EC 5.1.99.3). Catalysed by allantoin racemase: KR76_13335.
- Acrylic acid <=> Acrylamide. Acrylic acid + Ammonia <=> Acrylamide + H2O (R05551, EC 3.5.1.4). Catalysed by amidase: KR76_04415, KR76_07365, KR76_16340.
- Acrylamide <=> Acrylonitrile. Acrylamide <=> Acrylonitrile + H2O (R05379, EC 4.2.1.84). Catalysed by nitrile hydratase subunit alpha: KR76_24365; nitrile hydratase subunit beta: KR76_24370.
- 3'-Phosphoadenylyl sulfate <=> Adenylyl sulfate. 3'-Phosphoadenylyl sulfate + H2O <=> Adenylyl sulfate + Orthophosphate (R00508, EC 3.1.3.7). Catalysed by 3'(2'), 5'-bisphosphate nucleotidase: KR76_06055.
- O-Succinyl-L-homoserine + Hydrogen sulfide <=> L-Homocysteine + Succinate (R01288, EC 2.5.1.48). Catalysed by cystathionine gamma-synthase: KR76_20640.
- 3-Oxoadipate <=> 3-Oxoadipyl-CoA. Succinyl-CoA + 3-Oxoadipate <=> Succinate + 3-Oxoadipyl-CoA (R02990, EC 2.8.3.6). Catalysed by 3-oxoadipate CoA-transferase, alpha subunit: KR76_06165; 3-oxoadipate CoA-transferase, beta subunit: KR76_06170.
- Anthranilate <=> Anthraniloyl-CoA. ATP + Anthranilate + CoA <=> AMP + Diphosphate + Anthraniloyl-CoA (R00982, EC 6.2.1.32). Catalysed by 2-aminobenzoate-CoA ligase: KR76_09700.
- Anthraniloyl-CoA <=> 2-Amino-5-oxocyclohex-1-enecarbonyl-CoA. Anthraniloyl-CoA + Oxygen + 2 NADH + 2 H+ <=> 2-Amino-5-oxocyclohex-1-enecarbonyl-CoA + H2O + 2 NAD+ (R03998, EC 1.14.13.40). Catalysed by anthraniloyl-CoA monooxygenase: KR76_15920.
- Anthraniloyl-CoA <=> 2-Amino-5-oxocyclohex-1-enecarbonyl-CoA. Anthraniloyl-CoA + Oxygen + 2 NADPH + 2 H+ <=> 2-Amino-5-oxocyclohex-1-enecarbonyl-CoA + H2O + 2 NADP+ (R03999, EC 1.14.13.40). Catalysed by anthraniloyl-CoA monooxygenase: KR76_15920.
- Carbamoyl phosphate <=> Ammonia + CO2. ATP + Ammonia + HCO3- <=> ADP + Carbamoyl phosphate + H2O (R00150, EC 2.7.2.2). Catalysed by carbamate kinase: KR76_07385.
- D-Glucose 1-phosphate <=> UDP-glucose. UTP + D-Glucose 1-phosphate <=> Diphosphate + UDP-glucose (R00289, EC 2.7.7.9). Catalysed by UTP--glucose-1-phosphate uridylyltransferase: KR76_05055.
- UDP-glucose <=> UDP-glucuronate. UDP-glucose + H2O + 2 NAD+ <=> UDP-glucuronate + 2 NADH + 2 H+ (R00286, EC 1.1.1.22). Catalysed by UDPglucose 6-dehydrogenase: KR76_22540.
- O-Phospho-L-serine <=> L-Serine. O-Phospho-L-serine + H2O <=> L-Serine + Orthophosphate (R00582, EC 3.1.3.3). Catalysed by phosphoserine phosphatase: KR76_12915.
- Ethanol <=> Acetaldehyde. Ethanol + NADP+ <=> Acetaldehyde + NADPH + H+ (R00746, EC 1.1.1.2). Catalysed by alcohol dehydrogenase (NADP+): KR76_02390.
- Ethanol <=> Acetaldehyde. Ethanol + NAD+ <=> Acetaldehyde + NADH + H+ (R00754, EC 1.1.1.1). Catalysed by alcohol dehydrogenase, propanol-preferring: KR76_02215, KR76_22225.
- D-Fructose 1-phosphate <=> Glycerone phosphate. D-Fructose 1-phosphate <=> Glycerone phosphate + D-Glyceraldehyde (R02568, EC 4.1.2.13). Catalysed by fructose-bisphosphate aldolase, class II: KR76_23625.
- alpha-D-Glucose <=> beta-D-Glucose (R01602, EC 5.1.3.3). Catalysed by aldose 1-epimerase: KR76_12395.
- beta-D-Glucose <=> beta-D-Glucose 6-phosphate. ATP + beta-D-Glucose <=> ADP + beta-D-Glucose 6-phosphate (R01600, EC 2.7.1.2). Catalysed by glucokinase: KR76_11095, KR76_11100.
- alpha-D-Glucose <=> alpha-D-Glucose 6-phosphate. ATP + alpha-D-Glucose <=> ADP + alpha-D-Glucose 6-phosphate (R01786, EC 2.7.1.2). Catalysed by glucokinase: KR76_11095, KR76_11100.
- Butanal <=> Butanoyl-CoA. Butanal + CoA + NAD+ <=> Butanoyl-CoA + NADH + H+ (R01172, EC 1.2.1.10). Catalysed by acetaldehyde dehydrogenase: KR76_14490.
- Butanoyl-CoA <=> Crotonoyl-CoA. Butanoyl-CoA + NADP+ <=> Crotonoyl-CoA + NADPH + H+ (R09738, EC 1.3.1.86). Catalysed by crotonyl-CoA reductase: KR76_10630.
- 4-Methoxybenzoate <=> 4-Hydroxybenzoate. 4-Methoxybenzoate + Reduced acceptor + Oxygen <=> 4-Hydroxybenzoate + Formaldehyde + Acceptor + H2O (R01306, EC 1.14.99.15). Catalysed by 4-methoxybenzoate monooxygenase (O-demethylating): KR76_01035.
- Cholesterol <=> Cholest-4-en-3-one. Cholesterol + Oxygen <=> Cholest-4-en-3-one + Hydrogen peroxide (R01459, EC 1.1.3.6). Catalysed by cholesterol oxidase: KR76_09550, KR76_13200.
- Cholest-4-en-3-one <=> Delta4-Dafachronic acid. Cholest-4-en-3-one + 6 Reduced ferredoxin + 6 H+ + 3 Oxygen <=> Delta4-Dafachronic acid + 6 Oxidized ferredoxin + 4 H2O (R11357, EC 1.14.15.29). Catalysed by cholest-4-en-3-one 26-monooxygenase: KR76_14335.
- (25S)-3-Oxocholest-4-en-26-oyl-CoA <=> 3-Oxocholest-4,24-dien-26-oyl-CoA. (25S)-3-Oxocholest-4-en-26-oyl-CoA + Acceptor <=> 3-Oxocholest-4,24-dien-26-oyl-CoA + Reduced acceptor (R13463, EC 1.3.99.-). Catalysed by 3-oxocholest-4-en-26-oyl-CoA dehydrogenase beta subunit: KR76_14180.
- L-Homoserine <=> O-Phospho-L-homoserine. ATP + L-Homoserine <=> ADP + O-Phospho-L-homoserine (R01771, EC 2.7.1.39). Catalysed by homoserine kinase: KR76_10415.
- O-Phospho-L-homoserine <=> L-Threonine. O-Phospho-L-homoserine + H2O <=> L-Threonine + Orthophosphate (R01466, EC 4.2.3.1). Catalysed by threonine synthase: KR76_10410.
- L-Homoserine <=> L-Aspartate 4-semialdehyde. L-Homoserine + NAD+ <=> L-Aspartate 4-semialdehyde + NADH + H+ (R01773, EC 1.1.1.3). Catalysed by homoserine dehydrogenase: KR76_10405.
- L-Homoserine <=> L-Aspartate 4-semialdehyde. L-Homoserine + NADP+ <=> L-Aspartate 4-semialdehyde + NADPH + H+ (R01775, EC 1.1.1.3). Catalysed by homoserine dehydrogenase: KR76_10405.
- L-Homoserine <=> O-Succinyl-L-homoserine. Succinyl-CoA + L-Homoserine <=> CoA + O-Succinyl-L-homoserine (R01777, EC 2.3.1.46). Catalysed by homoserine O-acetyltransferase/O-succinyltransferase: KR76_18080.
- Androstenedione <=> Androsta-1,4-diene-3,17-dione. Androstenedione + Acceptor <=> Androsta-1,4-diene-3,17-dione + Reduced acceptor (R09884, EC 1.3.99.4). Catalysed by 3-oxosteroid 1-dehydrogenase: KR76_14500, KR76_27125.
- 3,4-Dihydroxy-9,10-secoandrosta-1,3,5(10)-triene-9,17-dione <=> 3-Hydroxy-5,9,17-trioxo-4,5:9,10-disecoandrosta-1(10),2-dien-4-oate. 3,4-Dihydroxy-9,10-secoandrosta-1,3,5(10)-triene-9,17-dione + Oxygen <=> 3-Hydroxy-5,9,17-trioxo-4,5:9,10-disecoandrosta-1(10),2-dien-4-oate (R04597, EC 1.13.11.25). Catalysed by 3,4-dihydroxy-9,10-secoandrosta-1,3,5(10)-triene-9,17-dione 4,5-dioxygenase: KR76_14470.
- Links 3-Hydroxy-5,9,17-trioxo-4,5:9,10-disecoandrosta-1(10),2-dien-4-oate and 3-[(3aS,4S,7aS)-7a-Methyl-1,5-dioxo-octahydro-1H-inden-4-yl]propanoate. 3-Hydroxy-5,9,17-trioxo-4,5:9,10-disecoandrosta-1(10),2-dien-4-oate + H2O <=> 3-[(3aS,4S,7aS)-7a-Methyl-1,5-dioxo-octahydro-1H-inden-4-yl]propanoate + (2Z,4Z)-2-Hydroxyhexa-2,4-dienoate (R09883, EC 3.7.1.17). Catalysed by 4,5:9,10-diseco-3-hydroxy-5,9,17-trioxoandrosta-1(10),2-diene-4-oate hydrolase: KR76_14475.
- 3-[(3aS,4S,7aS)-7a-Methyl-1,5-dioxo-octahydro-1H-inden-4-yl]propanoyl-CoA <=> 3-[(3aS,4S,5R,7aS)-5-Hydroxy-7a-methyl-1-oxooctahydro-1H-inden-4-yl]propanoyl-CoA (R13475, EC 1.1.-.-). Catalysed by hydroxylacyl dehydrogenase: KR76_14435.
- (4R,7R)-4-Isopropenyl-7-methyl-2-oxo-oxepanone <=> (3R)-6-Hydroxy-3-isopropenyl-heptanoate. (4R,7R)-4-Isopropenyl-7-methyl-2-oxo-oxepanone + H2O <=> (3R)-6-Hydroxy-3-isopropenyl-heptanoate (R06390, EC 3.1.1.83). Catalysed by epsilon-lactone hydrolase: KR76_25940.
- epsilon-Caprolactone <=> 6-Hydroxyhexanoic acid. epsilon-Caprolactone + H2O <=> 6-Hydroxyhexanoic acid (R03751, EC 3.1.1.83). Catalysed by epsilon-lactone hydrolase: KR76_25940.
- 4-Hydroxyphenylacetate <=> 3,4-Dihydroxyphenylacetate. 4-Hydroxyphenylacetate + Oxygen + NADH + H+ <=> 3,4-Dihydroxyphenylacetate + NAD+ + H2O (R02698, EC 1.14.14.9). Catalysed by 4-hydroxyphenylacetate 3-monooxygenase: KR76_24440.
- N-Succinyl-LL-2,6-diaminoheptanedioate <=> LL-2,6-Diaminoheptanedioate. N-Succinyl-LL-2,6-diaminoheptanedioate + H2O <=> Succinate + LL-2,6-Diaminoheptanedioate (R02734, EC 3.5.1.18). Catalysed by succinyl-diaminopimelate desuccinylase: KR76_09040.
- LL-2,6-Diaminoheptanedioate <=> meso-2,6-Diaminoheptanedioate (R02735, EC 5.1.1.7). Catalysed by diaminopimelate epimerase: KR76_05710.
- meso-2,6-Diaminoheptanedioate <=> L-Lysine. meso-2,6-Diaminoheptanedioate <=> L-Lysine + CO2 (R00451, EC 4.1.1.20). Catalysed by diaminopimelate decarboxylase: KR76_10385.
- Oxamate + Carbamoyl phosphate <=> Oxalureate. Carbamoyl phosphate + Oxamate <=> Orthophosphate + Oxalureate (R02937, EC 2.1.3.5). Catalysed by oxamate carbamoyltransferase subunit AllF: KR76_07325.
- L-Fuculose 1-phosphate <=> (S)-Lactaldehyde + Glycerone phosphate. L-Fuculose 1-phosphate <=> Glycerone phosphate + (S)-Lactaldehyde (R02262, EC 4.1.2.17). Catalysed by L-fuculose-phosphate aldolase: KR76_01285.
- 2-Carboxy-2,5-dihydro-5-oxofuran-2-acetate <=> 2-Oxo-2,3-dihydrofuran-5-acetate. 2-Carboxy-2,5-dihydro-5-oxofuran-2-acetate <=> 2-Oxo-2,3-dihydrofuran-5-acetate + CO2 (R03470, EC 4.1.1.44). Catalysed by 4-carboxymuconolactone decarboxylase: KR76_04975, KR76_09820; 3-oxoadipate enol-lactonase / 4-carboxymuconolactone decarboxylase: KR76_06130.
- D-Allose 6-phosphate <=> D-Allulose 6-phosphate (R09030, EC 5.3.1.6). Catalysed by ribose 5-phosphate isomerase B: KR76_20280.
- 3-Hydroxy-3-(4-methylpent-3-en-1-yl)glutaryl-CoA <=> 7-Methyl-3-oxo-6-octenoyl-CoA. 3-Hydroxy-3-(4-methylpent-3-en-1-yl)glutaryl-CoA <=> 7-Methyl-3-oxo-6-octenoyl-CoA + Acetate (R08090, EC 4.1.3.4). Catalysed by hydroxymethylglutaryl-CoA lyase: KR76_26110.
- 7-Methyl-3-oxo-6-octenoyl-CoA <=> 5-Methylhex-4-enoyl-CoA + Acetyl-CoA. 7-Methyl-3-oxo-6-octenoyl-CoA + CoA <=> 5-Methylhex-4-enoyl-CoA + Acetyl-CoA (R08091, EC 2.3.1.16). Catalysed by acetyl-CoA acyltransferase: KR76_09470, KR76_14430.
- (2E)-5-Methylhexa-2,4-dienoyl-CoA <=> 3-Hydroxy-5-methylhex-4-enoyl-CoA. (2E)-5-Methylhexa-2,4-dienoyl-CoA + H2O <=> 3-Hydroxy-5-methylhex-4-enoyl-CoA (R08093, EC 4.2.1.17). Catalysed by enoyl-CoA hydratase: KR76_09330; 3-hydroxyacyl-CoA dehydrogenase / enoyl-CoA hydratase / 3-hydroxybutyryl-CoA epimerase: KR76_00685.
- 3-Hydroxy-5-methylhex-4-enoyl-CoA <=> 5-Methyl-3-oxo-4-hexenoyl-CoA. 3-Hydroxy-5-methylhex-4-enoyl-CoA + NAD+ <=> 5-Methyl-3-oxo-4-hexenoyl-CoA + NADH + H+ (R08094, EC 1.1.1.35). Catalysed by 3-hydroxyacyl-CoA dehydrogenase / enoyl-CoA hydratase / 3-hydroxybutyryl-CoA epimerase: KR76_00685.
- 5-Methyl-3-oxo-4-hexenoyl-CoA <=> 3-Methylcrotonyl-CoA. 5-Methyl-3-oxo-4-hexenoyl-CoA + CoA <=> 3-Methylcrotonyl-CoA + Acetyl-CoA (R08095, EC 2.3.1.16). Catalysed by acetyl-CoA acyltransferase: KR76_09470, KR76_14430.
- O-Phospho-L-serine <=> 3-Phosphonooxypyruvate. O-Phospho-L-serine + 2-Oxoglutarate <=> 3-Phosphonooxypyruvate + L-Glutamate (R04173, EC 2.6.1.52). Catalysed by phosphoserine aminotransferase: KR76_04670.
- 2,3,4,5-Tetrahydrodipicolinate <=> (2S,4S)-4-Hydroxy-2,3,4,5-tetrahydrodipicolinate. 2,3,4,5-Tetrahydrodipicolinate + NAD+ + H2O <=> (2S,4S)-4-Hydroxy-2,3,4,5-tetrahydrodipicolinate + NADH + H+ (R04198, EC 1.17.1.8). Catalysed by 4-hydroxy-tetrahydrodipicolinate reductase: KR76_10825.
- 2,3,4,5-Tetrahydrodipicolinate <=> (2S,4S)-4-Hydroxy-2,3,4,5-tetrahydrodipicolinate. 2,3,4,5-Tetrahydrodipicolinate + NADP+ + H2O <=> (2S,4S)-4-Hydroxy-2,3,4,5-tetrahydrodipicolinate + NADPH + H+ (R04199, EC 1.17.1.8). Catalysed by 4-hydroxy-tetrahydrodipicolinate reductase: KR76_10825.
- 2,3,4,5-Tetrahydrodipicolinate <=> N-Succinyl-2-L-amino-6-oxoheptanedioate. Succinyl-CoA + 2,3,4,5-Tetrahydrodipicolinate + H2O <=> CoA + N-Succinyl-2-L-amino-6-oxoheptanedioate (R04365, EC 2.3.1.117). Catalysed by 2,3,4,5-tetrahydropyridine-2,6-dicarboxylate N-succinyltransferase: KR76_09005.
- N-Succinyl-LL-2,6-diaminoheptanedioate <=> N-Succinyl-2-L-amino-6-oxoheptanedioate. N-Succinyl-LL-2,6-diaminoheptanedioate + 2-Oxoglutarate <=> N-Succinyl-2-L-amino-6-oxoheptanedioate + L-Glutamate (R04475, EC 2.6.1.17). Catalysed by acetylornithine/N-succinyldiaminopimelate aminotransferase: KR76_12495; N-succinyldiaminopimelate aminotransferase: KR76_23660.
- Chloroacetaldehyde <=> Chloroacetic acid. Chloroacetaldehyde + NAD+ + H2O <=> Chloroacetic acid + NADH + H+ (R05286, EC 1.2.1.3). Catalysed by aldehyde dehydrogenase (NAD+): KR76_04960, KR76_06790, KR76_20520, KR76_24860.
- trans-3-Chloro-2-propene-1-ol <=> trans-3-Chloroallyl aldehyde. trans-3-Chloro-2-propene-1-ol + NAD+ <=> trans-3-Chloroallyl aldehyde + NADH + H+ (R05233, EC 1.1.1.1). Catalysed by alcohol dehydrogenase, propanol-preferring: KR76_02215, KR76_22225.
- trans-3-Chloroallyl aldehyde <=> trans-3-Chloroacrylic acid. trans-3-Chloroallyl aldehyde + H2O <=> trans-3-Chloroacrylic acid + 2 H+ (R05237, EC 1.2.1.3). Catalysed by aldehyde dehydrogenase (NAD+): KR76_04960, KR76_06790, KR76_20520, KR76_24860.
- cis-3-Chloro-2-propene-1-ol <=> cis-3-Chloroallyl aldehyde. cis-3-Chloro-2-propene-1-ol + NAD+ <=> cis-3-Chloroallyl aldehyde + NADH + H+ (R05234, EC 1.1.1.1). Catalysed by alcohol dehydrogenase, propanol-preferring: KR76_02215, KR76_22225.
- cis-3-Chloroallyl aldehyde <=> cis-3-Chloroacrylic acid. cis-3-Chloroallyl aldehyde + H2O <=> cis-3-Chloroacrylic acid + 2 H+ (R05238, EC 1.2.1.3). Catalysed by aldehyde dehydrogenase (NAD+): KR76_04960, KR76_06790, KR76_20520, KR76_24860.
- 2,4-Dichlorophenol <=> 3,5-Dichlorocatechol. 2,4-Dichlorophenol + Oxygen + NADPH + H+ <=> 3,5-Dichlorocatechol + NADP+ + H2O (R03997, EC 1.14.13.20). Catalysed by 2,4-dichlorophenol 6-monooxygenase: KR76_25500.
- Benzoylacetyl-CoA <=> Benzoyl-CoA. Benzoylacetyl-CoA + CoA <=> Benzoyl-CoA + Acetyl-CoA (R05506, EC 2.3.1.16). Catalysed by acetyl-CoA acyltransferase: KR76_09470, KR76_14430.
- 3-(2,3-Dihydroxyphenyl)propanoate <=> 2-Hydroxy-6-oxonona-2,4-diene-1,9-dioate. 3-(2,3-Dihydroxyphenyl)propanoate + Oxygen <=> 2-Hydroxy-6-oxonona-2,4-diene-1,9-dioate (R04376, EC 1.13.11.16). Catalysed by 2,3-dihydroxyphenylpropionate 1,2-dioxygenase: KR76_02285.
- Phenylpropanoate <=> cis-3-(Carboxy-ethyl)-3,5-cyclo-hexadiene-1,2-diol. Phenylpropanoate + Oxygen + NADH + H+ <=> cis-3-(Carboxy-ethyl)-3,5-cyclo-hexadiene-1,2-diol + NAD+ (R06782, EC 1.14.12.19). Catalysed by 3-phenylpropionate/trans-cinnamate dioxygenase ferredoxin reductase component: KR76_26785; 3-phenylpropionate/trans-cinnamate dioxygenase ferredoxin component: KR76_13935.
- 4-Chlorophenol <=> 4-Chlorocatechol. 4-Chlorophenol + Oxygen + NADPH + H+ <=> 4-Chlorocatechol + NADP+ + H2O (R05441, EC 1.14.13.20). Catalysed by 2,4-dichlorophenol 6-monooxygenase: KR76_25500.
- 4-Chlorocatechol <=> 3-Chloro-cis,cis-muconate. 4-Chlorocatechol + Oxygen <=> 3-Chloro-cis,cis-muconate (R04258, EC 1.13.11.1). Catalysed by catechol 1,2-dioxygenase: KR76_06140.
- (4S,7R)-4-Isopropenyl-7-methyl-2-oxo-oxepanone <=> (3S)-6-Hydroxy-3-isopropenyl-heptanoate. (4S,7R)-4-Isopropenyl-7-methyl-2-oxo-oxepanone + H2O <=> (3S)-6-Hydroxy-3-isopropenyl-heptanoate (R06392, EC 3.1.1.83). Catalysed by epsilon-lactone hydrolase: KR76_25940.
- 1-Hydroxymethylnaphthalene <=> 1-Naphthaldehyde. 1-Hydroxymethylnaphthalene + NAD+ <=> 1-Naphthaldehyde + NADH + H+ (R06917, EC 1.1.1.1). Catalysed by alcohol dehydrogenase, propanol-preferring: KR76_02215, KR76_22225.
- (2-Naphthyl)methanol <=> 2-Naphthaldehyde. (2-Naphthyl)methanol + NAD+ <=> 2-Naphthaldehyde + NADH + H+ (R06927, EC 1.1.1.1). Catalysed by alcohol dehydrogenase, propanol-preferring: KR76_02215, KR76_22225.
- Phenylacetonitrile <=> 2-Phenylacetamide. Phenylacetonitrile + H2O <=> 2-Phenylacetamide (R07854, EC 4.2.1.84). Catalysed by nitrile hydratase subunit alpha: KR76_24365; nitrile hydratase subunit beta: KR76_24370.
- 2-Phenylacetamide <=> Phenylacetic acid. 2-Phenylacetamide + H2O <=> Phenylacetic acid + Ammonia (R02540, EC 3.5.1.4). Catalysed by amidase: KR76_04415, KR76_07365, KR76_16340.
- Phenylacetonitrile <=> Phenylacetic acid. Phenylacetonitrile + 2 H2O <=> Phenylacetic acid + Ammonia (R07855, EC 3.5.5.1). Catalysed by nitrilase: KR76_04335.
- Bromoxynil <=> 3,5-Dibromo-4-hydroxybenzamide. Bromoxynil + H2O <=> 3,5-Dibromo-4-hydroxybenzamide (R07780, EC 4.2.1.84). Catalysed by nitrile hydratase subunit alpha: KR76_24365; nitrile hydratase subunit beta: KR76_24370.
- Benzonitrile <=> Benzoate. Benzonitrile + 2 H2O <=> Benzoate + Ammonia (R05591, EC 3.5.5.1). Catalysed by nitrilase: KR76_04335.
- Benzonitrile <=> Benzamide. Benzonitrile + H2O <=> Benzamide (R05596, EC 4.2.1.84). Catalysed by nitrile hydratase subunit alpha: KR76_24365; nitrile hydratase subunit beta: KR76_24370.
- Benzamide <=> Benzoate. Benzamide + H2O <=> Benzoate + Ammonia (R05590, EC 3.5.1.4). Catalysed by amidase: KR76_04415, KR76_07365, KR76_16340.
- Links (R)-(+)-Citronellal and Citronellate. (R)-(+)-Citronellal + NAD+ + H2O <=> Citronellate + NADH + H+ (R08087, EC 1.2.1.-). Catalysed by citronellol/citronellal dehydrogenase: KR76_12765.
- Links (S)-(-)-Citronellal and Citronellate. (S)-(-)-Citronellal + NAD+ + H2O <=> Citronellate + NADH + H+ (R08096, EC 1.2.1.-). Catalysed by citronellol/citronellal dehydrogenase: KR76_12765.
- 3-Fluorocatechol <=> 2-Fluoro-cis,cis-muconate. 3-Fluorocatechol + Oxygen <=> 2-Fluoro-cis,cis-muconate (R08114, EC 1.13.11.1). Catalysed by catechol 1,2-dioxygenase: KR76_06140.
- 4-Fluorocatechol <=> 3-Fluoro-cis,cis-muconate. 4-Fluorocatechol + Oxygen <=> 3-Fluoro-cis,cis-muconate (R08115, EC 1.13.11.1). Catalysed by catechol 1,2-dioxygenase: KR76_06140.
- Tetrachlorocatechol <=> Tetrachloro-cis,cis-muconate. Tetrachlorocatechol + Oxygen <=> Tetrachloro-cis,cis-muconate (R09134, EC 1.13.11.1). Catalysed by catechol 1,2-dioxygenase: KR76_06140.
- Links beta-Citronellol and (R)-(+)-Citronellal. beta-Citronellol + NAD+ <=> (R)-(+)-Citronellal + NADH + H+ (R10125, EC 1.1.1.-). Catalysed by citronellol/citronellal dehydrogenase: KR76_12765.
- Links (-)-Citronellol and (S)-(-)-Citronellal. (-)-Citronellol + NAD+ <=> (S)-(-)-Citronellal + NADH + H+ (R10126, EC 1.1.1.-). Catalysed by citronellol/citronellal dehydrogenase: KR76_12765.
- 2-Furoyl-CoA <=> S-(5-Hydroxy-2-furoyl)-CoA. 2-Furoyl-CoA + Acceptor + H2O <=> S-(5-Hydroxy-2-furoyl)-CoA + Reduced acceptor (R02987, EC 1.3.99.8). Catalysed by 2-furoyl-CoA dehydrogenase FAD binding subunit: KR76_07345.
- o-Methoxyphenol <=> Catechol. o-Methoxyphenol + [Reduced NADPH---hemoprotein reductase] + Oxygen <=> Catechol + [Oxidized NADPH---hemoprotein reductase] + Formaldehyde + H2O (R12301, EC 1.14.14.-). Catalysed by aromatic O-demethylase, cytochrome P450 subunit: KR76_24450; aromatic O-demethylase, reductase subunit: KR76_24455.
- 3,24-Dioxocholest-4-en-26-oyl-CoA <=> 3-Oxochol-4-en-24-oyl-CoA. 3,24-Dioxocholest-4-en-26-oyl-CoA + CoA <=> 3-Oxochol-4-en-24-oyl-CoA + Propanoyl-CoA (R13467, EC 2.3.1.16). Catalysed by acetyl-CoA acyltransferase: KR76_09470, KR76_14430.
- 3-Oxochol-4-en-24-oyl-CoA <=> 3-Oxochol-4,22-dien-24-oyl-CoA. 3-Oxochol-4-en-24-oyl-CoA + Acceptor <=> 3-Oxochol-4,22-dien-24-oyl-CoA + Reduced acceptor (R13468, EC 1.3.99.-). Catalysed by 3-oxochol-4-en-24-oyl-CoA dehydrogenase: KR76_12295.
- 3,22-Dioxochol-4-en-24-oyl-CoA <=> 3-Oxopregnene-20-carboxyl-CoA. 3,22-Dioxochol-4-en-24-oyl-CoA + CoA <=> 3-Oxopregnene-20-carboxyl-CoA + Acetyl-CoA (R13471, EC 2.3.1.16). Catalysed by acetyl-CoA acyltransferase: KR76_09470, KR76_14430.
- 3-Oxo-4,17-pregnadiene-20-carboxyl-CoA <=> 17-Hydroxy-3-oxo-4-pregnene-20-carboxyl-CoA. 3-Oxo-4,17-pregnadiene-20-carboxyl-CoA + H2O <=> 17-Hydroxy-3-oxo-4-pregnene-20-carboxyl-CoA (R13473, EC 4.2.1.-). Catalysed by 3-oxo-4,17-pregnadiene-20-carboxyl-CoA hydratase alpha subunit: KR76_12330; 3-oxo-4,17-pregnadiene-20-carboxyl-CoA hydratase beta subunit: KR76_12340.
- 17-Hydroxy-3-oxo-4-pregnene-20-carboxyl-CoA <=> Androstenedione. 17-Hydroxy-3-oxo-4-pregnene-20-carboxyl-CoA <=> Androstenedione + Propanoyl-CoA (R13474, EC 4.1.3.-). Catalysed by 17-hydroxy-3-oxo-4-pregnene-20-carboxyl-CoA lyase: KR76_12345.
- 3-[(3aS,4S,5R,7aS)-5-Hydroxy-7a-methyl-1-oxooctahydro-1H-inden-4-yl]-3-oxopropanoyl-CoA <=> (3aS,4S,5R,7aS)-5-Hydroxy-7a-methyl-1-oxooctahydro-1H-indene-4-carboxyl-CoA + Acetyl-CoA. 3-[(3aS,4S,5R,7aS)-5-Hydroxy-7a-methyl-1-oxooctahydro-1H-inden-4-yl]-3-oxopropanoyl-CoA + CoA <=> (3aS,4S,5R,7aS)-5-Hydroxy-7a-methyl-1-oxooctahydro-1H-indene-4-carboxyl-CoA + Acetyl-CoA (R13479, EC 2.3.1.16). Catalysed by acetyl-CoA acyltransferase: KR76_09470, KR76_14430.
- (3aS,4S,5R,7aS)-5-Hydroxy-7a-methyl-1-oxooctahydro-1H-indene-4-carboxyl-CoA <=> (7aS)-7a-Methyl-1,5-dioxo-2,3,5,6,7,7a-hexahydro-1H-indene-4-carboxyl-CoA (R13480). Catalysed by hydroxylacyl dehydrogenase: KR76_14435; acyl-CoA dehydrogenase: KR76_14375.
- (3R)-2-(2-carboxyethyl)-3-methyl-6-oxocyclohex-1-ene-1-carboxyl-CoA <=> 9-Carboxy-6-methyl-3,7-dioxononanoyl-CoA. (3R)-2-(2-carboxyethyl)-3-methyl-6-oxocyclohex-1-ene-1-carboxyl-CoA + H2O <=> 9-Carboxy-6-methyl-3,7-dioxononanoyl-CoA (R13482, EC 4.1.-.-). Catalysed by COCHEA-CoA hydrolase beta subunit: KR76_25110.
- 9-Carboxy-6-methyl-3,7-dioxononanoyl-CoA <=> 7-Carboxy-4-methyl-5-oxoheptanoyl-CoA. 9-Carboxy-6-methyl-3,7-dioxononanoyl-CoA + CoA <=> 7-Carboxy-4-methyl-5-oxoheptanoyl-CoA + Acetyl-CoA (R13483, EC 2.3.1.16). Catalysed by acetyl-CoA acyltransferase: KR76_09470, KR76_14430.

Other genes on the map
- KR76_00665: alpha-methylacyl-CoA racemase [K01796; EC 5.1.99.4]
- KR76_21730: dimethylsulfone monooxygenase [K17228; EC 1.14.14.35]
- KR76_12325: 3-oxo-4-pregnene-20-carboxyl-CoA dehydrogenase beta subunit [K22822; EC 1.3.99.-]
- KR76_14455: 5OH-HIP-CoA dehydrogenase [K28221; EC 1.3.99.-]
- KR76_14350: 3-hydroxyl acyl-CoA dehydrogenase [K28225; EC 1.1.-.-]
- KR76_14360: HIEC-CoA hydrolase [K28227; EC 4.1.-.-]
- KR76_14445: acyl-CoA dehydrogenase [K28230; EC 1.3.99.-]
- KR76_25020: enoyl-CoA hydratase [K28232; EC 4.2.1.-]

Modules complete in this genome
- Pentose phosphate pathway, non-oxidative phase, fructose-6P => ribose-5P (M00007)
